MetaDraft reactions bigg2-hpy in Pseudomonas putida KT2440
Subsystem of MD2 (SystemsBioinformatics/pub-data), a genome-scale metabolic model of Pseudomonas putida KT2440. It holds 6 reactions and 6 genes.

- S-Adenosyl-L-methionine + Cis-octadec-11-enoyl-[acyl-carrier protein] (n-C18:1) → S-Adenosyl-L-homocysteine + 19 carbon cyclopropane-ACP + H+ in the cytosol. C190cSN, encoded by PP_5365.
- L-Alanine + Reduced glutathione → Cys Gly + 5 L Glutamyl L alanine in the cytosol. G glutamyltransferase (EC 2.3.2.2), encoded by PP_4659.
- D-Lactate + Menaquinone 6 ⇌ Menaquinol 6 + Pyruvate in the cytosol. LDH D1, encoded by PP_4737.
- Nitrate + Reduced thioredoxin → H2O + Nitrite + Oxidized thioredoxin in the cytosol. NTRARz, encoded by PP_1084.
- H+ [extracellular space] + L-Proline [extracellular space] ⇌ H+ [cytosol] + L-Proline [cytosol]. L proline reversible transport via proton symport, encoded by PP_5330.
- ATP [cytosol] + H2O [cytosol] + Sulfate [extracellular space] → ADP [cytosol] + H+ [cytosol] + Phosphate [cytosol] + Sulfate [cytosol]. Sulfate transport via ABC system (EC 3.6.3.25), encoded by PP_4112.

Genes: PP_5365, PP_4659, PP_4737, PP_1084, PP_5330, PP_4112